AGORA2 Enterococcus faecium E1613: Terpenoid backbone biosynthesis
Organism: Enterococcus faecium E1613
12 reactions and 4 genes.

reaction | equation | compartment | EC | gene rule | PMID
1-deoxy-D-xylulose 5-phosphate synthase | Glyceraldehyde 3-phosphate + H+ + Pyruvate => CO2 + 1-deoxy-D-xylulose 5-phosphate | cytosol | 4.1.3.37 | 1138903.3.949.peg | -
1-deoxy-D-xylulose reductoisomerase | 1-deoxy-D-xylulose 5-phosphate + H+ + NADPH => 2-C-methyl-D-erythritol 4-phosphate + NADP+ | cytosol | 1.1.1.267 | - | -
2-C-methyl-D-erythritol 4-phosphate cytidylyltransferase | 2-C-methyl-D-erythritol 4-phosphate + CTP + H+ => 4-(cytidine 5-diphospho)-2-C-methyl-D-erythritol + Diphosphate | cytosol | 2.7.7.60 | - | -
4-(cytidine 5-diphospho)-2-C-methyl-D-erythritol kinase | 4-(cytidine 5-diphospho)-2-C-methyl-D-erythritol + ATP => 2-phospho-4-(cytidine 5-diphospho)-2-C-methyl-D-erythritol + ADP + H+ | cytosol | 2.7.1.148 | OII_RS14650 | -
2-C-methyl-D-erythritol 2,4-cyclodiphosphate synthase | 2-phospho-4-(cytidine 5-diphospho)-2-C-methyl-D-erythritol => 2-C-methyl-D-erythritol 2,4-cyclodiphosphate + CMP | cytosol | 4.6.1.12 | - | -
2C-methyl-D-erythritol 2,4 cyclodiphosphate dehydratase | 2-C-methyl-D-erythritol 2,4-cyclodiphosphate + NADH => 1-hydroxy-2-methyl-2-(E)-butenyl 4-diphosphate + H2O + NAD+ | cytosol | 1.17.7.1 | - | -
1-hydroxy-2-methyl-2-(E)-butenyl 4-diphosphate reductase (dmpp) | 1-hydroxy-2-methyl-2-(E)-butenyl 4-diphosphate + H+ + NADH => Dimethylallyl diphosphate + H2O + NAD+ | cytosol | 1.17.1.2 | - | -
geranylgeranyltranstransferase | 2-trans,6-trans,10-trans-geranylgeranyl diphosphate(3-) + Isopentenyl diphosphate => all-trans-Pentaprenyl diphosphate + Diphosphate | cytosol | 2.5.1.81 | OII_RS15085 or OII_RS15090 | -
trans-pentaprenyltranstransferase | Isopentenyl diphosphate + all-trans-Pentaprenyl diphosphate => all-trans-Hexaprenyl diphosphate + Diphosphate | cytosol | 2.5.1.90 | OII_RS15085 or OII_RS15090 | -
trans-hexaprenyltranstransferase | all-trans-Hexaprenyl diphosphate + Isopentenyl diphosphate => all-trans-Heptaprenyl diphosphate + Diphosphate | cytosol | 2.5.1.30 | OII_RS15090 and OII_RS15085 | -
all-trans-Heptaprenyltransferase | all-trans-Heptaprenyl diphosphate + Isopentenyl diphosphate => all-trans-Octaprenyl diphosphate + Diphosphate | cytosol | 2.5.1.90 | - | -
prenyl transferase | Farnesyl diphosphate + 4 Isopentenyl diphosphate => all-trans-Heptaprenyl diphosphate + 4 Diphosphate | cytosol | 2.5.1.30 | - | -